A3R12 (sirno/niche_expansion_data): Glycolysis / Gluconeogenesis
Organism: an organism or community that the file does not name
22 reactions and 30 genes.
The model file names no subsystems; reactions are grouped by the subsystem or pathway that their identifiers have in BiGG, VMH, KEGG or MetaCyc, so a group may be only a fragment of its pathway.

- Ethanol + NADP+ <-> Acetaldehyde + H+ + NADPH in the cytosol. Alcohol dehydrogenase (ethanol, NADP) (EC 1.1.1.1, 1.1.1.184, 1.1.1.2), encoded by SEED_fig_6666666_304701_peg_3984.
- D-Glycerate 2-phosphate <-> H2O + Phosphoenolpyruvate in the cytosol. Enolase (EC 4.2.1.11), encoded by SEED_fig_6666666_304701_peg_2745.
- ADP + H+ + Phosphoenolpyruvate -> ATP + Pyruvate in the cytosol. Pyruvate kinase (EC 2.7.1.40), encoded by SEED_fig_6666666_304701_peg_2645 or SEED_fig_6666666_304701_peg_3623.
- CoA + NAD+ + Pyruvate -> Acetyl-CoA + CO2 + NADH in the cytosol. Pyruvate dehydrogenase (EC 2.3.1.12), encoded by SEED_fig_6666666_304701_peg_106 or (SEED_fig_6666666_304701_peg_104 and SEED_fig_6666666_304701_peg_106) or (SEED_fig_6666666_304701_peg_1147 and SEED_fig_6666666_304701_peg_2479) or (SEED_fig_6666666_304701_peg_104 and SEED_fig_6666666_304701_peg_105 and SEED_fig_6666666_304701_peg_106) or (SEED_fig_6666666_304701_peg_1147 and SEED_fig_6666666_304701_peg_1575 and SEED_fig_6666666_304701_peg_2479).
- ATP + H2O + Pyruvate -> AMP + 2 H+ + Phosphoenolpyruvate + Phosphate in the cytosol. Phosphoenolpyruvate synthase (EC 2.7.9.2), encoded by SEED_fig_6666666_304701_peg_2814.
- Beta D glucose 6 phosphate <-> D-Fructose 6-phosphate in the cytosol. Glucose 6 phosphate isomerase (EC 5.3.1.9), no gene assigned.
- ATP + D-Fructose 6-phosphate -> ADP + D-Fructose 1,6-bisphosphate + H+ in the cytosol. Phosphofructokinase (EC 2.7.1.11), encoded by SEED_fig_6666666_304701_peg_3590.
- D-Fructose 1,6-bisphosphate <-> Dihydroxyacetone phosphate + Glyceraldehyde 3-phosphate in the cytosol. Fructose-bisphosphate aldolase (EC 4.1.2.13), encoded by SEED_fig_6666666_304701_peg_132.
- Dihydroxyacetone phosphate <-> Glyceraldehyde 3-phosphate in the cytosol. Triose-phosphate isomerase (EC 5.3.1.1), encoded by SEED_fig_6666666_304701_peg_1979.
- Glyceraldehyde 3-phosphate + NAD+ + Phosphate <-> 3-Phospho-D-glyceroyl phosphate + H+ + NADH in the cytosol. Glyceraldehyde-3-phosphate dehydrogenase (EC 1.2.1.59), encoded by SEED_fig_6666666_304701_peg_2036 or SEED_fig_6666666_304701_peg_2042.
- 3-Phospho-D-glycerate + ATP <-> 3-Phospho-D-glyceroyl phosphate + ADP in the cytosol. Phosphoglycerate kinase (EC 2.7.2.3), encoded by SEED_fig_6666666_304701_peg_131.
- D-Fructose 1,6-bisphosphate + H2O -> D-Fructose 6-phosphate + Phosphate in the cytosol. Fructose-bisphosphatase (EC 3.1.3.11), encoded by SEED_fig_6666666_304701_peg_2349.
- D-Glucose 6-phosphate <-> D-Fructose 6-phosphate in the cytosol. Glucose-6-phosphate isomerase (EC 5.3.1.9), encoded by SEED_fig_6666666_304701_peg_422.
- NAD+ + Dihydrolipolprotein -> H+ + NADH + Lipoylprotein in the cytosol. Glycine-cleavage complex (EC 1.8.1.4), encoded by SEED_fig_6666666_304701_peg_1147.
- ATP + D-Glucose -> ADP + D-Glucose 6-phosphate + H+ in the cytosol. Hexokinase (D-glucose:ATP) (EC 2.7.1.2), encoded by SEED_fig_6666666_304701_peg_1106 or SEED_fig_6666666_304701_peg_2640.
- D-Glycerate 2-phosphate <-> 3-Phospho-D-glycerate in the cytosol. Phosphoglycerate mutase (EC 5.4.2.12), encoded by SEED_fig_6666666_304701_peg_2023 or SEED_fig_6666666_304701_peg_2944 or SEED_fig_6666666_304701_peg_434.
- Glycogen -> Branching glycogen in the cytosol. 1,4-alpha-glucan branching enzyme (glycogen -> bglycogen) (EC 2.4.1.18), encoded by SEED_fig_6666666_304701_peg_2038.
- Branching glycogen + Phosphate -> D-Glucose 1-phosphate in the cytosol. Glycogen phosphorylase (EC 2.4.1.1), encoded by SEED_fig_6666666_304701_peg_3707.
- ATP + D-Glucose 1-phosphate + H+ -> ADPglucose + Diphosphate in the cytosol. Glucose-1-phosphate adenylyltransferase (EC 2.7.7.27), encoded by SEED_fig_6666666_304701_peg_1531.
- ADPglucose -> ADP + Glycogen + H+ in the cytosol. Glycogen synthase (ADPGlc) (EC 2.4.1.21), encoded by SEED_fig_6666666_304701_peg_1661 or SEED_fig_6666666_304701_peg_486.
- Glycogen + Phosphate -> D-Glucose 1-phosphate in the cytosol. Glycogen phosphorylase, encoded by SEED_fig_6666666_304701_peg_2038 or SEED_fig_6666666_304701_peg_3707.
- Branching glycogen -> Glycogen in the cytosol. Glycogen debranching enzyme (bglycogen -> glycogen) (EC 2.4.1.18), encoded by SEED_fig_6666666_304701_peg_2039.